One subsystem of AGORA2 Staphylococcus aureus M0177, a genome-scale metabolic model of Staphylococcus aureus M0177, version 2.01: 14 reactions and 13 genes.

1. 3,4-Dihydroxy-2-butanone-4-phosphate synthase, EC 4.1.99.12
   D-ribulose 5-phosphate(2-) => 3,4-dihydroxy-2-butanone 4-phosphate + Formate + H+  (cytosol)
   Genes: 1158513.3.1272_6.peg
   MetaNetX MNXR26412

2. riboflavin synthase, EC 2.5.1.9
   4-(1-D-Ribitylamino)-5-aminouracil + 3,4-dihydroxy-2-butanone 4-phosphate => 6,7-Dimethyl-8-(1-D-ribityl)lumazine + 2 H2O + phosphate  (cytosol)
   Genes: 1158513.3.1271_8.peg
   MetaNetX MNXR82301

3. riboflavin synthase, EC 2.5.1.9
   2 6,7-Dimethyl-8-(1-D-ribityl)lumazine => 4-(1-D-Ribitylamino)-5-aminouracil + Riboflavin  (cytosol)
   Genes: 1158513.3.1273_10.peg
   MetaNetX MNXR84099

4. Riboflavin Kinase, EC 2.7.1.26
   ATP + Riboflavin => ADP + FMN + H+  (cytosol)
   Genes: 1158513.3.782_17_19.peg
   KEGG R00549; MetaNetX MNXR103429

5. FMN Adenylyltransferase, EC 2.7.7.2
   ATP + FMN + H+ => FAD + Diphosphate  (cytosol)
   Genes: 1158513.3.782_17_19.peg
   Rhea 17240; KEGG R00161; MetaNetX MNXR95501

6. FMN reductase, EC 1.5.1.29
   FMN + H+ + NADH => Reduced FMN + NAD+  (cytosol)
   Genes: UG9_RS16770
   MetaNetX MNXR69003

7. diaminohydroxyphosphoribosylaminopryrimidine deaminase (25drapp), EC 3.5.4.26
   2,5-Diamino-6-(ribosylamino)-4-(3H)-pyrimidinone 5-phosphate + H2O + H+ => 5-Amino-6-(5-phosphoribosylamino)uracil + Ammonium  (cytosol)
   Genes: 1158513.3.1274_2_5.peg

8. 5-amino-6-(5-phosphoribosylamino)uracil reductase, EC 1.1.1.193
   5-Amino-6-(5-phosphoribosylamino)uracil + H+ + NADPH => 5-Amino-6-(5-phosphoribitylamino)uracil + NADP+  (cytosol)
   Genes: 1158513.3.1274_2_5.peg
   MetaNetX MNXR745

9. pyrimidine phosphatase, EC 3.1.3.-
   5-Amino-6-(5-phosphoribitylamino)uracil + H2O => 4-(1-D-Ribitylamino)-5-aminouracil + phosphate  (cytosol)
   Genes: 1158513.3.479.peg
   MetaNetX MNXR4352

10. Ferroxidase, EC 1.16.3.1
   4 Fe2+ + 4 H+ + O2 => 4 Fe3+ + 2 H2O  (cytosol)
   Genes: UG9_RS12365
   MetaNetX MNXR2250

11. GTP cyclohydrolase II, EC 3.5.4.25
   GTP + 3 H2O => 2,5-Diamino-6-hydroxy-4-(5-phosphoribosylamino)-pyrimidine + Formate + 2 H+ + Diphosphate  (cytosol)
   Genes: 1158513.3.1272_6.peg
   MetaNetX MNXR2835

12. diaminohydroxyphosphoribosylaminopyrimidine deaminase, EC 3.5.4.26
   2,5-Diamino-6-hydroxy-4-(5-phosphoribosylamino)-pyrimidine + H2O + H+ => 5-Amino-6-(5-phosphoribosylamino)uracil + Ammonium  (cytosol)
   Genes: UG9_RS10365 and UG9_RS10365
   MetaNetX MNXR82287

13. GTP diphosphokinase, EC 2.7.6.5
   ATP + GTP => AMP + Guanosine 3-diphosphate 5-triphosphate + H+  (cytosol)
   Genes: UG9_RS09720 or (UG9_RS14165 or UG9_RS06640)
   MetaNetX MNXR69192

14. 5-Nucleotidase (dTMP), EC 3.1.3.35, 3.1.3.5, 3.1.3.89
   H2O + NMN => phosphate + N-Ribosylnicotinamide  (cytosol)
   Genes: UG9_RS15305
   MetaNetX MNXR15016

Genes: 1158513.3.1274_2_5.peg, 1158513.3.1272_6.peg, UG9_RS10365, UG9_RS12365, 1158513.3.782_17_19.peg, UG9_RS16770, UG9_RS09720, UG9_RS14165, UG9_RS06640, UG9_RS15305, 1158513.3.479.peg, 1158513.3.1271_8.peg, 1158513.3.1273_10.peg

Subsystem: Vitamin B2 metabolism